A KEGG organism pathway
Organism: Campylobacter jejuni subsp. jejuni IA3902 (Prokaryotes > Bacteria > Campylobacterota > Campylobacter)
Derived from the reference map by orthology, which does not show that the pathway is active here.

[Reactions]
  UDP-alpha-D-galactose <=> UDP-glucose. UDP-glucose <=> UDP-alpha-D-galactose (R00291, EC 5.1.3.2). Catalysed by UDP-glucose 4-epimerase: galE (CJSA_1073).
  D-Glucose 1-phosphate <=> UDP-glucose. UTP + D-Glucose 1-phosphate <=> Diphosphate + UDP-glucose (R00289, EC 2.7.7.9). Catalysed by UTP--glucose-1-phosphate uridylyltransferase: galU (CJSA_1452).
  D-Glucose 1-phosphate <=> alpha-D-Glucose 6-phosphate (R00959, EC 5.4.2.2). Catalysed by phosphomannomutase / phosphoglucomutase: algC (CJSA_1338).

Name of this pathway: Galactose metabolism - Campylobacter jejuni subsp. jejuni IA3902
KEGG pathway cji00052
Class: Metabolism > Carbohydrate metabolism
